Metabolic pathways - Rhodococcus sp. ZPP (part 4 of 4)
KEGG pathway rhzp01100
Organism: Rhodococcus sp. ZPP (Prokaryotes > Bacteria > Actinomycetota > Rhodococcus)
Genes are placed on KEGG's reference pathway by orthology. The organism may not use every step.
Only part of this genome's gene assignments is listed here.

## Further reactions
* 2-Oxobutanoate <=> 2-(alpha-Hydroxypropyl)thiamine diphosphate. 2-Oxobutanoate + Thiamin diphosphate <=> 2-(alpha-Hydroxypropyl)thiamine diphosphate + CO2 (R10996, EC 1.2.4.4). Catalysed by 2-oxoisovalerate dehydrogenase E1 component subunit alpha: pdhA; 2-oxoisovalerate dehydrogenase E1 component: HYG77_30455.
* 2-(alpha-Hydroxypropyl)thiamine diphosphate <=> Enzyme N6-(S-propyldihydrolipoyl)lysine. 2-(alpha-Hydroxypropyl)thiamine diphosphate + Enzyme N6-(lipoyl)lysine <=> Enzyme N6-(S-propyldihydrolipoyl)lysine + Thiamin diphosphate (R10997, EC 1.2.4.4). Catalysed by 2-oxoisovalerate dehydrogenase E1 component subunit alpha: pdhA; 2-oxoisovalerate dehydrogenase E1 component: HYG77_30455.
* (S)-3-Methyl-2-oxopentanoic acid <=> [Dihydrolipoyllysine-residue (2-methylpropanoyl)transferase] S-(2-methylbutanoyl)dihydrolipoyllysine. (S)-3-Methyl-2-oxopentanoic acid + Enzyme N6-(lipoyl)lysine <=> [Dihydrolipoyllysine-residue (2-methylpropanoyl)transferase] S-(2-methylbutanoyl)dihydrolipoyllysine + CO2 (R04225, EC 1.2.4.4). Catalysed by 2-oxoisovalerate dehydrogenase E1 component subunit alpha: pdhA; 2-oxoisovalerate dehydrogenase E1 component: HYG77_30455.
* (S)-2-Methylbutanoyl-CoA <=> [Dihydrolipoyllysine-residue (2-methylpropanoyl)transferase] S-(2-methylbutanoyl)dihydrolipoyllysine. (S)-2-Methylbutanoyl-CoA + Enzyme N6-(dihydrolipoyl)lysine <=> CoA + [Dihydrolipoyllysine-residue (2-methylpropanoyl)transferase] S-(2-methylbutanoyl)dihydrolipoyllysine (R03174, EC 2.3.1.168). Catalysed by 2-oxoisovalerate dehydrogenase E2 component (dihydrolipoyl transacylase): HYG77_05730.
* D-Fructose 1-phosphate <=> Glycerone phosphate. D-Fructose 1-phosphate <=> Glycerone phosphate + D-Glyceraldehyde (R02568, EC 4.1.2.13). Catalysed by fructose-bisphosphate aldolase, class II: fbaA.
* CTP <=> CMP. CTP + H2O <=> CMP + Diphosphate (R00515, EC 3.6.1.-). Catalysed by nucleoside triphosphate pyrophosphatase: maf (HYG77_27795).
* CMP <=> Cytidine. CMP + H2O <=> Cytidine + Orthophosphate (R00511, EC 3.1.3.5). Catalysed by 5'/3'-nucleotidase: HYG77_25335.
* dUDP <=> dUMP. ATP + dUMP <=> ADP + dUDP (R02098, EC 2.7.4.9). Catalysed by dTMP kinase: HYG77_27960.
* Uroporphyrinogen I <=> Coproporphyrinogen I. Uroporphyrinogen I <=> Coproporphyrinogen I + 4 CO2 (R04972, EC 4.1.1.37). Catalysed by uroporphyrinogen decarboxylase: hemE.
* UMP <=> UTP. UTP + H2O <=> UMP + Diphosphate (R00662, EC 3.6.1.-). Catalysed by nucleoside triphosphate pyrophosphatase: maf.
* UMP <=> Uridine. UMP + H2O <=> Uridine + Orthophosphate (R00963, EC 3.1.3.5). Catalysed by 5'/3'-nucleotidase: HYG77_25335.
* UMP <=> Uracil. UMP + Diphosphate <=> Uracil + 5-Phospho-alpha-D-ribose 1-diphosphate (R00966, EC 2.4.2.9). Catalysed by uracil phosphoribosyltransferase: upp (HYG77_11555), upp (HYG77_27610); pyrimidine operon attenuation protein / uracil phosphoribosyltransferase: pyrR (HYG77_30650).
* Triacylated phosphatidyl-myo-inositol dimannoside <=> Triacylated phosphatidyl-myo-inositol trimannoside. GDP-D-mannose + Triacylated phosphatidyl-myo-inositol dimannoside <=> GDP + Triacylated phosphatidyl-myo-inositol trimannoside (R11994, EC 2.4.1.-). Catalysed by alpha-1,6-mannosyltransferase: HYG77_13760.
* UDP-N-acetylmuramoyl-L-alanyl-gamma-D-glutamyl-meso-2,6-diaminopimelate <=> UDP-N-acetylmuramoyl-L-alanyl-D-glutamyl-6-carboxy-L-lysyl-D-alanyl-D-alanine. ATP + UDP-N-acetylmuramoyl-L-alanyl-gamma-D-glutamyl-meso-2,6-diaminopimelate + D-Alanyl-D-alanine <=> ADP + Orthophosphate + UDP-N-acetylmuramoyl-L-alanyl-D-glutamyl-6-carboxy-L-lysyl-D-alanyl-D-alanine (R04617, EC 6.3.2.10). Catalysed by UDP-N-acetylmuramoyl-tripeptide--D-alanyl-D-alanine ligase: HYG77_03070.
* Undecaprenyl-diphospho-N-acetylmuramoyl-L-alanyl-D-glutamyl-meso-2,6-diaminopimeloyl-D-alanyl-D-alanine <=> Undecaprenyl-diphospho-N-acetylmuramoyl-(N-acetylglucosamine)-L-alanyl-D-glutamyl-meso-2,6-diaminopimeloyl-D-alanyl-D-alanine. Undecaprenyl-diphospho-N-acetylmuramoyl-L-alanyl-D-glutamyl-meso-2,6-diaminopimeloyl-D-alanyl-D-alanine + UDP-N-acetyl-alpha-D-glucosamine <=> Undecaprenyl-diphospho-N-acetylmuramoyl-(N-acetylglucosamine)-L-alanyl-D-glutamyl-meso-2,6-diaminopimeloyl-D-alanyl-D-alanine + UDP (R05032, EC 2.4.1.227). Catalysed by UDP-N-acetylglucosamine--N-acetylmuramyl-(pentapeptide) pyrophosphoryl-undecaprenol N-acetylglucosamine transferase: murG (HYG77_03050).
* Sucrose <=> D-Glucose + D-Fructose. Sucrose + H2O <=> D-Fructose + D-Glucose (R00801, EC 3.2.1.20). Catalysed by alpha-glucosidase: HYG77_04590, HYG77_31175.
* alpha,alpha'-Trehalose 6-phosphate <=> alpha,alpha-Trehalose. alpha,alpha'-Trehalose 6-phosphate + H2O <=> alpha,alpha-Trehalose + Orthophosphate (R02778, EC 3.1.3.12). Catalysed by trehalose 6-phosphate phosphatase: otsB (HYG77_06485).
* Cellobiose <=> D-Glucose. Cellobiose + H2O <=> 2 D-Glucose (R00306, EC 3.2.1.21). Catalysed by beta-glucosidase: HYG77_02760.
* Cellodextrin <=> Cellobiose. Cellodextrin + (n-2) H2O <=> (n-2) D-Glucose + Cellobiose (R02887, EC 3.2.1.21). Catalysed by beta-glucosidase: HYG77_02760.
* beta-D-Glucoside <=> D-Glucose. beta-D-Glucoside + H2O <=> D-Glucose + ROH (R03527, EC 3.2.1.21). Catalysed by beta-glucosidase: HYG77_02760.
* D-Glucuronolactone <=> D-Glucarate. D-Glucuronolactone + NAD+ + 2 H2O <=> D-Glucarate + NADH + H+ (R02957, EC 1.2.1.3). Catalysed by aldehyde dehydrogenase (NAD+): HYG77_20775.
* Toluate <=> cis-1,2-Dihydroxy-4-methylcyclohexa-3,5-diene-1-carboxylate. Toluate + Oxygen + NADPH + H+ <=> cis-1,2-Dihydroxy-4-methylcyclohexa-3,5-diene-1-carboxylate + NADP+ (R05291, EC 1.14.12.-). Catalysed by benzoate/toluate 1,2-dioxygenase subunit alpha: benA; benzoate/toluate 1,2-dioxygenase subunit beta: benB.
* Indole-3-acetaldehyde <=> Indole-3-acetate. Indole-3-acetaldehyde + NAD+ + H2O <=> Indole-3-acetate + NADH + H+ (R02678, EC 1.2.1.3). Catalysed by aldehyde dehydrogenase (NAD+): HYG77_20775.
* (Indol-3-yl)acetamide <=> 3-Indoleacetonitrile. (Indol-3-yl)acetamide <=> 3-Indoleacetonitrile + H2O (R04020, EC 4.2.1.84). Catalysed by nitrile hydratase subunit alpha: nthA (HYG77_16570); nitrile hydratase subunit beta: nthB (HYG77_16575).
* 3,4-Dihydroxyphenylacetaldehyde <=> 3,4-Dihydroxyphenylacetate. 3,4-Dihydroxyphenylacetaldehyde + NAD+ + H2O <=> 3,4-Dihydroxyphenylacetate + NADH + H+ (R03300, EC 1.2.1.39). Catalysed by phenylacetaldehyde dehydrogenase: HYG77_37080.
* 3-Hydroxyanthranilate <=> Cinnavalininate. 2 3-Hydroxyanthranilate + 4 Oxygen <=> Cinnavalininate + 2 Superoxide + 2 Hydrogen peroxide + 2 H+ (R02670, EC 1.11.1.21). Catalysed by catalase-peroxidase: katG.
* Nicotinate D-ribonucleotide <=> Deamino-NAD+. Deamino-NAD+ + H2O <=> AMP + Nicotinate D-ribonucleotide (R03004, EC 3.6.1.22). Catalysed by NAD+ diphosphatase: nudC (HYG77_20515), nudC (HYG77_28230).
* Nicotinate D-ribonucleotide <=> Nicotinate D-ribonucleoside. Nicotinate D-ribonucleotide + H2O <=> Nicotinate D-ribonucleoside + Orthophosphate (R03346, EC 3.1.3.5). Catalysed by 5'/3'-nucleotidase: HYG77_25335.
* NAD+ <=> NADP+. NADPH + NAD+ + H+ <=> NADP+ + NADH + H+ (R13176, EC 7.1.1.1). Catalysed by proton-translocating NAD(P)+ transhydrogenase subunit beta: HYG77_33975.
* dGDP <=> dGTP. dGTP + Pyruvate <=> dGDP + Phosphoenolpyruvate (R01858, EC 2.7.1.40). Catalysed by pyruvate kinase: pyk.
* Links Enzyme N6-(lipoyl)lysine + 4-Methyl-2-oxopentanoate and [Dihydrolipoyllysine-residue (2-methylpropanoyl)transferase] S-(3-methylbutanoyl)dihydrolipoyllysine. 4-Methyl-2-oxopentanoate + Enzyme N6-(lipoyl)lysine <=> [Dihydrolipoyllysine-residue (2-methylpropanoyl)transferase] S-(3-methylbutanoyl)dihydrolipoyllysine + CO2 (R01702, EC 1.2.4.4). Catalysed by 2-oxoisovalerate dehydrogenase E1 component subunit alpha: pdhA; 2-oxoisovalerate dehydrogenase E1 component: HYG77_30455.
* (1R,6S)-1,6-Dihydroxycyclohexa-2,4-diene-1-carboxylate <=> Benzoate. Benzoate + NADPH + H+ + Oxygen <=> (1R,6S)-1,6-Dihydroxycyclohexa-2,4-diene-1-carboxylate + NADP+ (R05622, EC 1.14.12.10). Catalysed by benzoate/toluate 1,2-dioxygenase subunit alpha: benA; benzoate/toluate 1,2-dioxygenase subunit beta: benB.
* L-Citrulline <=> L-Arginine. L-Arginine + H2O <=> L-Citrulline + Ammonia (R00552, EC 3.5.3.6). Catalysed by arginine deiminase: arcA (HYG77_23665).
* O-Phospho-L-serine <=> S-Sulfo-L-cysteine. O-Phospho-L-serine + Thiosulfate <=> S-Sulfo-L-cysteine + Orthophosphate (R12092, EC 2.8.5.1). Catalysed by S-sulfo-L-cysteine synthase (3-phospho-L-serine-dependent): HYG77_33785, HYG77_34590.
* Thiamine <=> 5-(2-Hydroxyethyl)-4-methylthiazole + 4-Amino-5-hydroxymethyl-2-methylpyrimidine. Thiamine + H2O <=> 4-Amino-5-hydroxymethyl-2-methylpyrimidine + 5-(2-Hydroxyethyl)-4-methylthiazole + H+ (R02133, EC 3.5.99.2). Catalysed by thiaminase (transcriptional activator TenA): HYG77_05825.
* 4-Amino-5-aminomethyl-2-methylpyrimidine <=> 4-Amino-5-hydroxymethyl-2-methylpyrimidine. 4-Amino-5-aminomethyl-2-methylpyrimidine + H2O <=> 4-Amino-5-hydroxymethyl-2-methylpyrimidine + Ammonia (R09993, EC 3.5.99.2). Catalysed by thiaminase (transcriptional activator TenA): HYG77_05825.
* 3-Hydroxy-9,10-secoandrosta-1,3,5(10)-triene-9,17-dione <=> 3,4-Dihydroxy-9,10-secoandrosta-1,3,5(10)-triene-9,17-dione. 3-Hydroxy-9,10-secoandrosta-1,3,5(10)-triene-9,17-dione + Reduced FMN + Oxygen <=> 3,4-Dihydroxy-9,10-secoandrosta-1,3,5(10)-triene-9,17-dione + FMN + H2O (R09819, EC 1.14.14.12). Catalysed by 3-hydroxy-9,10-secoandrosta-1,3,5(10)-triene-9,17-dione monooxygenase reductase component: HYG77_15230.
* dTTP <=> dTMP. dTTP + H2O <=> dTMP + Diphosphate (R11323, EC 3.6.1.-). Catalysed by nucleoside triphosphate pyrophosphatase: maf.
* Thymidine <=> dTMP. dTMP + H2O <=> Thymidine + Orthophosphate (R01569, EC 3.1.3.5). Catalysed by 5'/3'-nucleotidase: HYG77_25335.
* 7,8-Diaminononanoate <=> 8-Amino-7-(carboxyamino)nonanoate. 7,8-Diaminononanoate + CO2 <=> 8-Amino-7-(carboxyamino)nonanoate (R12933, EC 6.3.3.3). Catalysed by dethiobiotin synthetase: bioD.
* 3-Oxopimeloyl-CoA <=> Glutaryl-CoA. 3-Oxopimeloyl-CoA + CoA <=> Glutaryl-CoA + Acetyl-CoA (R05586, EC 2.3.1.16). Catalysed by acetyl-CoA acyltransferase: HYG77_11620, HYG77_16495, HYG77_19665, HYG77_23020, HYG77_32400.
* Biotin <=> Biotinyl-5'-AMP. ATP + Biotin <=> Diphosphate + Biotinyl-5'-AMP (R01074, EC 6.3.4.15). Catalysed by BirA family transcriptional regulator, biotin operon repressor / biotin---[acetyl-CoA-carboxylase] ligase: HYG77_27810.
* Biotinyl-5'-AMP <=> Holo-[carboxylase]. Biotinyl-5'-AMP + Apo-[carboxylase] <=> AMP + Holo-[carboxylase] (R05145, EC 6.3.4.15). Catalysed by BirA family transcriptional regulator, biotin operon repressor / biotin---[acetyl-CoA-carboxylase] ligase: HYG77_27810.
* Starch <=> Dextrin. Starch <=> Dextrin + Maltose (R02112, EC 3.2.1.1). Catalysed by maltose alpha-D-glucosyltransferase / alpha-amylase: treS (HYG77_26545).
* Maltodextrin <=> Maltose. Maltodextrin + H2O <=> Maltose (R11262, EC 3.2.1.1). Catalysed by maltose alpha-D-glucosyltransferase / alpha-amylase: treS.
* Maltose <=> D-Glucose. Maltose + H2O <=> 2 D-Glucose (R00028, EC 3.2.1.20). Catalysed by alpha-glucosidase: HYG77_04590, HYG77_31175.
* Maltose <=> alpha,alpha-Trehalose (R01557, EC 5.4.99.16). Catalysed by maltose alpha-D-glucosyltransferase / alpha-amylase: treS.
* Maltose <=> D-Glucose. Amylose + n D-Glucose <=> n Maltose (R05196, EC 2.4.1.25). Catalysed by 4-alpha-glucanotransferase: malQ.
* Naringenin <=> Naringenin 7-O-beta-D-glucoside. Naringenin 7-O-beta-D-glucoside + H2O <=> Naringenin + beta-D-Glucose (R13081, EC 3.2.1.21). Catalysed by beta-glucosidase: HYG77_02760.
* (S)-4-Hydroxymandelonitrile <=> Dhurrin. Dhurrin + H2O <=> (S)-4-Hydroxymandelonitrile + beta-D-Glucose (R10035, EC 3.2.1.21). Catalysed by beta-glucosidase: HYG77_02760.
* Reduced FMN <=> Dimethylbenzimidazole. Reduced FMN + Oxygen <=> Dimethylbenzimidazole + D-Erythrose 4-phosphate + H2O (R09083, EC 1.13.11.79). Catalysed by 5,6-dimethylbenzimidazole synthase: bluB (HYG77_28435).
* Formaldehyde <=> Formate. Formaldehyde + NAD+ + H2O <=> Formate + NADH + H+ (R00604, EC 1.2.1.46). Catalysed by glutathione-independent formaldehyde dehydrogenase: fdhA (HYG77_21245).
* N-Carbamoylputrescine <=> Putrescine. N-Carbamoylputrescine + H2O <=> Putrescine + CO2 + Ammonia (R01152, EC 3.5.1.53). Catalysed by N-carbamoylputrescine amidase: HYG77_23360.
* 4-Aminobutyraldehyde <=> 4-Aminobutanoate. 4-Aminobutyraldehyde + NADP+ + H2O <=> 4-Aminobutanoate + NADPH + H+ (R01986, EC 1.2.1.3). Catalysed by aldehyde dehydrogenase (NAD+): HYG77_20775.
* 4-Aminobutyraldehyde <=> 4-Aminobutanoate. 4-Aminobutyraldehyde + NAD+ + H2O <=> 4-Aminobutanoate + NADH + H+ (R02549, EC 1.2.1.3). Catalysed by aldehyde dehydrogenase (NAD+): HYG77_20775.
* sn-Glycerol 3-phosphate <=> Glycerol. ATP + Glycerol <=> ADP + sn-Glycerol 3-phosphate (R00847, EC 2.7.1.30). Catalysed by glycerol kinase: glpK (HYG77_27660).
* Ethylene <=> Ethylene oxide. Ethylene + Oxygen + NADH + H+ <=> Ethylene oxide + NAD+ + H2O (R05444, EC 1.14.13.69). Catalysed by alkene monooxygenase coupling protein: HYG77_37090.
* Ethanolamine <=> Acetaldehyde. Ethanolamine <=> Acetaldehyde + Ammonia (R00749, EC 4.3.1.7). Catalysed by ethanolamine ammonia-lyase small subunit: eutC (HYG77_26770).
* CDP-diacylglycerol <=> Phosphatidylglycerophosphate. CDP-diacylglycerol + sn-Glycerol 3-phosphate <=> CMP + Phosphatidylglycerophosphate (R01801, EC 2.7.8.5). Catalysed by CDP-diacylglycerol---glycerol-3-phosphate 3-phosphatidyltransferase: pgsA (HYG77_29490).
* D-Glucose 6-phosphate <=> D-Fructose 6-phosphate (R00771, EC 5.3.1.9). Catalysed by glucose-6-phosphate isomerase: pgi.
* Glutathione <=> Cys-Gly. Glutathione + H2O <=> Cys-Gly + L-Glutamate (R00494, EC 3.4.19.13). Catalysed by gamma-glutamyltranspeptidase / glutathione hydrolase: ggt (HYG77_12880).
* Cys-Gly <=> Glycine + L-Cysteine. Cys-Gly + H2O <=> L-Cysteine + Glycine (R00899, EC 3.4.11.2). Catalysed by aminopeptidase N: pepN (HYG77_04560), pepN (HYG77_07510).
* Glutathione <=> (5-L-Glutamyl)-L-amino acid. Glutathione + L-Amino acid <=> Cys-Gly + (5-L-Glutamyl)-L-amino acid (R01262, EC 2.3.2.2). Catalysed by gamma-glutamyltranspeptidase / glutathione hydrolase: ggt.
* R-S-Glutathione <=> R-S-Cysteinylglycine. R-S-Glutathione + H2O <=> R-S-Cysteinylglycine + L-Glutamate (R03916, EC 2.3.2.2). Catalysed by gamma-glutamyltranspeptidase / glutathione hydrolase: ggt.
* R-S-Cysteinylglycine <=> S-Substituted L-cysteine. R-S-Cysteinylglycine + H2O <=> S-Substituted L-cysteine + Glycine (R04951, EC 3.4.11.2). Catalysed by aminopeptidase N: pepN.
* Peptide <=> L-Proline. Peptide + H2O <=> L-Proline + Peptide (R00135, EC 3.4.11.5). Catalysed by proline iminopeptidase: pip (HYG77_03485), pip (HYG77_17640).
* 4-Hydroxy-2-oxoglutarate <=> Glyoxylate. 4-Hydroxy-2-oxoglutarate <=> Pyruvate + Glyoxylate (R00470, EC 4.1.3.42). Catalysed by 2-dehydro-3-deoxyphosphogluconate aldolase / (4S)-4-hydroxy-2-oxoglutarate aldolase: eda.
* L-Asparagine <=> L-Aspartate. ATP + L-Aspartate + L-Glutamine + H2O <=> AMP + Diphosphate + L-Asparagine + L-Glutamate (R00578, EC 6.3.5.4). Catalysed by asparagine synthase (glutamine-hydrolysing): asnB (HYG77_03300).
* ITP <=> IMP. ITP + H2O <=> IMP + Diphosphate (R00720, EC 3.6.1.66). Catalysed by XTP/dITP diphosphohydrolase: rdgB.
* ITP <=> IDP. ATP + IDP <=> ADP + ITP (R00722, EC 2.7.4.6). Catalysed by nucleoside-diphosphate kinase: ndk.
* Butanal <=> Butanoyl-CoA. Butanal + CoA + NAD+ <=> Butanoyl-CoA + NADH + H+ (R01172, EC 1.2.1.10). Catalysed by acetaldehyde dehydrogenase: HYG77_11800, HYG77_18370.
* Cob(I)alamin <=> Cobamide coenzyme. ATP + Cob(I)alamin <=> Triphosphate + Cobamide coenzyme (R01492, EC 2.5.1.17). Catalysed by cob(I)alamin adenosyltransferase: cobO.
* Deoxycytidine <=> dCMP. dCMP + H2O <=> Deoxycytidine + Orthophosphate (R01664, EC 3.1.3.5). Catalysed by 5'/3'-nucleotidase: HYG77_25335.
* (R)-S-Lactoylglutathione <=> (R)-Lactate. (R)-S-Lactoylglutathione + H2O <=> Glutathione + (R)-Lactate (R01736, EC 3.1.2.6). Catalysed by hydroxyacylglutathione hydrolase: HYG77_30235.
* Imidazole-4-acetaldehyde <=> Imidazole-4-acetate. Imidazole-4-acetaldehyde + NAD+ + H2O <=> Imidazole-4-acetate + NADH + H+ (R04065, EC 1.2.1.3). Catalysed by aldehyde dehydrogenase (NAD+): HYG77_20775.
* Nicotinamide-beta-riboside <=> Nicotinamide D-ribonucleotide. Nicotinamide D-ribonucleotide + H2O <=> Nicotinamide-beta-riboside + Orthophosphate (R02323, EC 3.1.3.5). Catalysed by 5'/3'-nucleotidase: HYG77_25335.
* Nicotinamide D-ribonucleotide <=> NAD+. NAD+ + H2O <=> AMP + Nicotinamide D-ribonucleotide (R00103, EC 3.6.1.22). Catalysed by NAD+ diphosphatase: nudC.
* Nicotinamide D-ribonucleotide <=> Nicotinamide. Nicotinamide D-ribonucleotide + Diphosphate <=> Nicotinamide + 5-Phospho-alpha-D-ribose 1-diphosphate (R01271, EC 2.4.2.12). Catalysed by nicotinamide phosphoribosyltransferase: HYG77_31695.
* Deoxyuridine <=> dUMP. dUMP + H2O <=> Deoxyuridine + Orthophosphate (R02102, EC 3.1.3.5). Catalysed by 5'/3'-nucleotidase: HYG77_25335.
* beta-D-Fructose 6-phosphate <=> alpha-D-Glucose 6-phosphate. alpha-D-Glucose 6-phosphate <=> beta-D-Fructose 6-phosphate (R02740, EC 5.3.1.9). Catalysed by glucose-6-phosphate isomerase: pgi.
* 3-Oxoacyl-[acyl-carrier protein] <=> (3R)-3-Hydroxyacyl-[acyl-carrier protein]. (3R)-3-Hydroxyacyl-[acyl-carrier protein] + NADP+ <=> 3-Oxoacyl-[acyl-carrier protein] + NADPH + H+ (R02767, EC 1.1.1.100). Catalysed by 3-oxoacyl-[acyl-carrier protein] reductase: HYG77_11375.
* UDP-N-acetylmuramoyl-L-alanyl-gamma-D-glutamyl-L-lysine <=> UDPMurNAc(oyl-L-Ala-D-gamma-Glu-L-Lys-D-Ala-D-Ala). ATP + UDP-N-acetylmuramoyl-L-alanyl-gamma-D-glutamyl-L-lysine + D-Alanyl-D-alanine <=> ADP + Orthophosphate + UDPMurNAc(oyl-L-Ala-D-gamma-Glu-L-Lys-D-Ala-D-Ala) (R04573, EC 6.3.2.10). Catalysed by UDP-N-acetylmuramoyl-tripeptide--D-alanyl-D-alanine ligase: HYG77_03070.
* MurAc(oyl-L-Ala-D-gamma-Glu-L-Lys-D-Ala-D-Ala)-diphospho-undecaprenol <=> Undecaprenyl-diphospho-N-acetylmuramoyl-(N-acetylglucosamine)-L-alanyl-gamma-D-glutamyl-L-lysyl-D-alanyl-D-alanine. MurAc(oyl-L-Ala-D-gamma-Glu-L-Lys-D-Ala-D-Ala)-diphospho-undecaprenol + UDP-N-acetyl-alpha-D-glucosamine <=> Undecaprenyl-diphospho-N-acetylmuramoyl-(N-acetylglucosamine)-L-alanyl-gamma-D-glutamyl-L-lysyl-D-alanyl-D-alanine + UDP (R05662, EC 2.4.1.227). Catalysed by UDP-N-acetylglucosamine--N-acetylmuramyl-(pentapeptide) pyrophosphoryl-undecaprenol N-acetylglucosamine transferase: murG.
* XTP <=> Xanthosine 5'-phosphate. XTP + H2O <=> Xanthosine 5'-phosphate + Diphosphate (R02720, EC 3.6.1.66). Catalysed by XTP/dITP diphosphohydrolase: rdgB.
* 4-Trimethylammoniobutanal <=> 4-Trimethylammoniobutanoate. 4-Trimethylammoniobutanal + NAD+ + H2O <=> 4-Trimethylammoniobutanoate + NADH + H+ (R03283, EC 1.2.1.3). Catalysed by aldehyde dehydrogenase (NAD+): HYG77_20775.
* 3-Hydroxyphenylacetate <=> 3,4-Dihydroxyphenylacetate. 3-Hydroxyphenylacetate + Oxygen + NADH + H+ <=> 3,4-Dihydroxyphenylacetate + NAD+ + H2O (R03299, EC 1.14.14.9). Catalysed by flavin reductase (NADH): hpaC.
* 2-Carboxy-2,5-dihydro-5-oxofuran-2-acetate <=> 3-Carboxy-cis,cis-muconate (R03307, EC 5.5.1.2). Catalysed by 3-carboxy-cis,cis-muconate cycloisomerase: pcaB (HYG77_04420).
* 3-Carboxy-cis,cis-muconate <=> 3,4-Dihydroxybenzoate. 3,4-Dihydroxybenzoate + Oxygen <=> 3-Carboxy-cis,cis-muconate (R01631, EC 1.13.11.3). Catalysed by protocatechuate 3,4-dioxygenase, alpha subunit: pcaG (HYG77_04415); protocatechuate 3,4-dioxygenase, beta subunit: pcaH (HYG77_04410).
* 3-(2,3-Dihydroxyphenyl)propanoate <=> 2-Hydroxy-6-oxonona-2,4-diene-1,9-dioate. 3-(2,3-Dihydroxyphenyl)propanoate + Oxygen <=> 2-Hydroxy-6-oxonona-2,4-diene-1,9-dioate (R04376, EC 1.13.11.16). Catalysed by 2,3-dihydroxyphenylpropionate 1,2-dioxygenase: HYG77_15320.
* 2-Carboxy-2,5-dihydro-5-oxofuran-2-acetate <=> 2-Oxo-2,3-dihydrofuran-5-acetate. 2-Carboxy-2,5-dihydro-5-oxofuran-2-acetate <=> 2-Oxo-2,3-dihydrofuran-5-acetate + CO2 (R03470, EC 4.1.1.44). Catalysed by 3-oxoadipate enol-lactonase / 4-carboxymuconolactone decarboxylase: pcaD.
* 3'-AMP <=> Adenosine. 3'-AMP + H2O <=> Adenosine + Orthophosphate (R01562, EC 3.1.3.6). Catalysed by 5'/3'-nucleotidase: HYG77_25335.
* 3'-UMP <=> Uridine. 3'-UMP + H2O <=> Uridine + Orthophosphate (R01877, EC 3.1.3.6). Catalysed by 5'/3'-nucleotidase: HYG77_25335.
* Carbamate <=> Carbamoyl phosphate. ATP + Carbamate <=> ADP + Carbamoyl phosphate (R01395, EC 6.3.5.5). Catalysed by carbamoyl-phosphate synthase large subunit: carB; carbamoyl-phosphate synthase small subunit: carA.
* D-Allose 6-phosphate <=> D-Allulose 6-phosphate (R09030, EC 5.3.1.6). Catalysed by ribose 5-phosphate isomerase B: HYG77_04540.
* L-Selenocysteine <=> L-Alanine + Hydrogen selenide. L-Selenocysteine + Reduced acceptor <=> Hydrogen selenide + L-Alanine + Acceptor (R03599, EC 4.4.1.16). Catalysed by cysteine desulfurase / selenocysteine lyase: HYG77_30915.
* Glutaminyl-tRNA <=> L-Glutamyl-tRNA(Gln). Glutaminyl-tRNA + L-Glutamate + Orthophosphate + ADP <=> L-Glutamyl-tRNA(Gln) + L-Glutamine + ATP + H2O (R03905, EC 6.3.5.7). Catalysed by aspartyl-tRNA(Asn)/glutamyl-tRNA(Gln) amidotransferase subunit B: gatB (HYG77_28700); aspartyl-tRNA(Asn)/glutamyl-tRNA(Gln) amidotransferase subunit C: gatC (HYG77_28665).
* 3'-CMP <=> Cytidine. 3'-CMP + H2O <=> Cytidine + Orthophosphate (R02370, EC 3.1.3.6). Catalysed by 5'/3'-nucleotidase: HYG77_25335.
* 3-Hydroxyisovaleryl-CoA <=> 3-Methylcrotonyl-CoA. 3-Hydroxyisovaleryl-CoA <=> 3-Methylcrotonyl-CoA + H2O (R04137, EC 4.2.1.17). Catalysed by enoyl-CoA hydratase: HYG77_10695, HYG77_13605, HYG77_18225, HYG77_21810.
* (2S,3S)-3-Hydroxy-2-methylbutanoyl-CoA <=> 2-Methylbut-2-enoyl-CoA. (2S,3S)-3-Hydroxy-2-methylbutanoyl-CoA <=> 2-Methylbut-2-enoyl-CoA + H2O (R04204, EC 4.2.1.17). Catalysed by enoyl-CoA hydratase: HYG77_10695, HYG77_13605, HYG77_18225, HYG77_21810.
* Phenylpropanoate <=> cis-3-(Carboxy-ethyl)-3,5-cyclo-hexadiene-1,2-diol. Phenylpropanoate + Oxygen + NADH + H+ <=> cis-3-(Carboxy-ethyl)-3,5-cyclo-hexadiene-1,2-diol + NAD+ (R06782, EC 1.14.12.19). Catalysed by 3-phenylpropionate/trans-cinnamate dioxygenase ferredoxin reductase component: HYG77_23785, HYG77_38560; 3-phenylpropionate/trans-cinnamate dioxygenase ferredoxin component: HYG77_18390.
* 5-Hydroxyindoleacetaldehyde <=> 5-Hydroxyindoleacetate. 5-Hydroxyindoleacetaldehyde + NAD+ + H2O <=> 5-Hydroxyindoleacetate + H+ + NADH (R04903, EC 1.2.1.3). Catalysed by aldehyde dehydrogenase (NAD+): HYG77_20775.
* Se-Methyl-L-selenocysteine <=> Methaneselenol. Se-Methyl-L-selenocysteine + H2O <=> Pyruvate + Ammonia + Methaneselenol (R09366, EC 4.4.1.1). Catalysed by cystathionine gamma-lyase: HYG77_28830.
* Selenohomocysteine <=> L-Selenomethionine. Selenohomocysteine + 5-Methyltetrahydropteroyltri-L-glutamate <=> L-Selenomethionine + Tetrahydropteroyltri-L-glutamate (R09365, EC 2.1.1.13, 2.1.1.14). Catalysed by 5-methyltetrahydrofolate--homocysteine methyltransferase: metH; 5-methyltetrahydropteroyltriglutamate--homocysteine methyltransferase: metE.
* L-Selenomethionine <=> Methaneselenol. L-Selenomethionine + H2O <=> Methaneselenol + Ammonia + 2-Oxobutanoate (R04770, EC 4.4.1.1). Catalysed by cystathionine gamma-lyase: HYG77_28830.
* Guanosine 3'-phosphate <=> Guanosine. Guanosine 3'-phosphate + H2O <=> Guanosine + Orthophosphate (R02148, EC 3.1.3.6). Catalysed by 5'/3'-nucleotidase: HYG77_25335.
* trans-3-Chloroacrylic acid <=> trans-3-Chloroallyl aldehyde. trans-3-Chloroallyl aldehyde + H2O <=> trans-3-Chloroacrylic acid + 2 H+ (R05237, EC 1.2.1.3). Catalysed by aldehyde dehydrogenase (NAD+): HYG77_20775.
* cis-3-Chloroacrylic acid <=> cis-3-Chloroallyl aldehyde. cis-3-Chloroallyl aldehyde + H2O <=> cis-3-Chloroacrylic acid + 2 H+ (R05238, EC 1.2.1.3). Catalysed by aldehyde dehydrogenase (NAD+): HYG77_20775.
* Chloroacetic acid <=> Chloroacetaldehyde. Chloroacetaldehyde + NAD+ + H2O <=> Chloroacetic acid + NADH + H+ (R05286, EC 1.2.1.3). Catalysed by aldehyde dehydrogenase (NAD+): HYG77_20775.
* Cobalt-precorrin 3 <=> Cobalt-precorrin 4. Cobalt-precorrin 3 + S-Adenosyl-L-methionine <=> Cobalt-precorrin 4 + S-Adenosyl-L-homocysteine (R05809, EC 2.1.1.131). Catalysed by precorrin-2 C20-methyltransferase / precorrin-3B C17-methyltransferase: HYG77_01765.
* 2-Fluorobenzoate <=> 2-Fluorocyclohexadiene-cis,cis-1,2-diol-1-carboxylate. 2-Fluorobenzoate + NADH + H+ + Oxygen <=> 2-Fluorocyclohexadiene-cis,cis-1,2-diol-1-carboxylate + NAD+ (R08100, EC 1.14.12.10). Catalysed by benzoate/toluate 1,2-dioxygenase subunit alpha: benA; benzoate/toluate 1,2-dioxygenase subunit beta: benB.
* 3-Fluorobenzoate <=> 5-Fluorocyclohexadiene-cis,cis-1,2-diol-1-carboxylate. 3-Fluorobenzoate + NADH + H+ + Oxygen <=> 5-Fluorocyclohexadiene-cis,cis-1,2-diol-1-carboxylate + NAD+ (R08109, EC 1.14.12.10). Catalysed by benzoate/toluate 1,2-dioxygenase subunit alpha: benA; benzoate/toluate 1,2-dioxygenase subunit beta: benB.
* 4-Fluorocatechol <=> 3-Fluoro-cis,cis-muconate. 4-Fluorocatechol + Oxygen <=> 3-Fluoro-cis,cis-muconate (R08115, EC 1.13.11.1). Catalysed by catechol 1,2-dioxygenase: catA.
* 4-Fluorobenzoate <=> 4-Fluorocyclohexadiene-cis,cis-1,2-diol-1-carboxylate. 4-Fluorobenzoate + NADH + H+ + Oxygen <=> 4-Fluorocyclohexadiene-cis,cis-1,2-diol-1-carboxylate + NAD+ (R08110, EC 1.14.12.10). Catalysed by benzoate/toluate 1,2-dioxygenase subunit alpha: benA; benzoate/toluate 1,2-dioxygenase subunit beta: benB.
* FADH2 <=> FAD. FADH2 + NAD+ <=> FAD + NADH + H+ (R09748, EC 1.5.1.36). Catalysed by flavin reductase (NADH): hpaC.
* Reduced riboflavin <=> Riboflavin. Reduced riboflavin + NAD+ <=> Riboflavin + NADH + H+ (R09750, EC 1.5.1.36). Catalysed by flavin reductase (NADH): hpaC.
* Linamarin <=> Acetone cyanohydrin. Linamarin + H2O <=> Acetone cyanohydrin + beta-D-Glucose (R10040, EC 3.2.1.21). Catalysed by beta-glucosidase: HYG77_02760.
* (S)-2-Aminobutanoate <=> gamma-L-Glutamyl-L-2-aminobutyrate. ATP + L-Glutamate + (S)-2-Aminobutanoate <=> ADP + Orthophosphate + gamma-L-Glutamyl-L-2-aminobutyrate (R10993, EC 6.3.2.2). Catalysed by glutamate---cysteine ligase: egtA.
* Butane <=> 1-Butanol. Butane + NADH + H+ + Oxygen <=> 1-Butanol + NAD+ + H2O (R11448, EC 1.14.13.230). Catalysed by butane monooxygenase alpha subunit: HYG77_36175; butane monooxygenase regulatory protein: HYG77_36185.
* Daidzin <=> Daidzein. Daidzin + H2O <=> Daidzein + beta-D-Glucose (R13051, EC 3.2.1.21). Catalysed by beta-glucosidase: HYG77_02760.

## Other genes on the map
* atpB (HYG77_05355): F0F1 ATP synthase subunit A [K02108]
* atpD (HYG77_05325): F-type H+/Na+-transporting ATPase subunit beta [K02112; EC 7.1.2.2, 7.2.2.1]
* ctaD (HYG77_00865): cytochrome c oxidase subunit I [K02274; EC 7.1.1.9]
* ctaD (HYG77_28535): cytochrome c oxidase subunit I [K02274; EC 7.1.1.9]
* ctaD (HYG77_32145): cytochrome c oxidase subunit I [K02274; EC 7.1.1.9]
* ctaD (HYG77_36925): cytochrome c oxidase subunit I [K02274; EC 7.1.1.9]

## Modules complete in this genome
* Shikimate pathway, phosphoenolpyruvate + erythrose-4P => chorismate (M00022)
* Histidine biosynthesis, PRPP => histidine (M00026)
* De novo purine biosynthesis, PRPP + glutamine => IMP (M00048)
* Adenine ribonucleotide biosynthesis, IMP => ADP,ATP (M00049)
* Ectoine biosynthesis, aspartate => ectoine (M00033)
* NADH:quinone oxidoreductase, prokaryotes (M00144)
* Succinate dehydrogenase, prokaryotes (M00149)
* Citrate cycle, first carbon oxidation, oxaloacetate => 2-oxoglutarate (M00010)
* Citrate cycle, second carbon oxidation, 2-oxoglutarate => oxaloacetate (M00011)
* Glyoxylate cycle (M00012)
* Gluconeogenesis, oxaloacetate => fructose-6P (M00003)
* PRPP biosynthesis, ribose-5P => PRPP (M00005)
* Glycolysis (Embden-Meyerhof pathway), glucose => pyruvate (M00001)
* Pentose phosphate pathway, non-oxidative phase, fructose-6P => ribose-5P (M00007)
* Entner-Doudoroff pathway, glucose-6P => glyceraldehyde-3P + pyruvate (M00008)
* Lysine biosynthesis, succinyl-DAP pathway, aspartate => lysine (M00016)
* Coenzyme A biosynthesis, pantothenate => CoA (M00120)
* Cobalamin biosynthesis, cobyrinate a,c-diamide => cobalamin (M00122)
* Biotin biosynthesis, pimeloyl-ACP/CoA => biotin (M00123)
* Assimilatory sulfate reduction, sulfate => H2S (M00176)
* Purine degradation, xanthine => urea (M00546)
* Cytochrome c oxidase, prokaryotes (M00155)
* UDP-Gal biosynthesis, Gal => UDP-Gal (M00554)
* Benzoate degradation, benzoate => catechol / methylbenzoate => methylcatechol (M00551)
* Isoleucine biosynthesis, threonine => 2-oxobutanoate => isoleucine (M00570)
* F-type ATPase, prokaryotes and chloroplasts (M00157)
* Phosphate acetyltransferase-acetate kinase pathway, acetyl-CoA => acetate (M00579)
* Leucine biosynthesis, 2-oxoisovalerate => 2-oxoisocaproate (M00432)
* Fatty acid biosynthesis, elongation (M00083)
* beta-Oxidation (M00087)
* Arginine biosynthesis, ornithine => arginine (M00844)
* dTDP-L-Rha biosynthesis, Glc-1P => dTDP-L-Rha (M00793)
* Glycogen biosynthesis, glucose-1P => glycogen/starch (M00854)
* Lipoic acid biosynthesis, plants and bacteria, octanoyl-ACP => dihydrolipoyl-E2/H (M00881)
* Pyrimidine deoxyribonucleotide biosynthesis, UDP => dTTP (M00938)
* UDP-GlcNAc biosynthesis, prokaryotes, Fru-6P => UDP-GlcNAc (M00909)
* Pyridoxal phosphate biosynthesis, R5P + glyceraldehyde-3P + glutamine => pyridoxal-P (M00916)
* UDP-MurNAc biosynthesis, Fru-6P => UDP-MurNAc (M00995)
* Ornithine-ammonia cycle (M00978)
* Meromycolic acid biosynthesis, initiation and elongation FAS II (KasA) (M00885)
* GDP-Man biosynthesis, Fru-6P => GDP-Man (M01000)
